Cardiolipin Biosynthesis CL(18:2(9Z,12Z)/22:5(7Z,10Z,13Z,16Z,19Z)/20:3(11Z,14Z,17Z)/20:3(11Z,14Z,17Z)) (SMP0218779)

Organism: Homo sapiens
Category: Metabolite Pathway / Metabolic

Summary:
Cardiolipin (CL) is an important component of the inner mitochondrial membrane where it constitutes about 20% of the total lipid composition. It is essential for the optimal function of numerous enzymes that are involved in mitochondrial energy metabolism (Wikipedia). Cardiolipin biosynthesis occurs mainly in the mitochondria, but there also exists an alternative synthesis route for CDP-diacylglycerol that takes place in the endoplasmic reticulum. This second route may supplement this pathway. All membrane-localized enzymes are coloured dark green in the image. First, dihydroxyacetone phosphate (or glycerone phosphate) from glycolysis is used by the cytosolic enzyme glycerol-3-phosphate dehydrogenase [NAD(+)] to synthesize sn-glycerol 3-phosphate. Second, the mitochondrial outer membrane enzyme glycerol-3-phosphate acyltransferase esterifies an acyl-group to the sn-1 position of sn-glycerol 3-phosphate to form 1-acyl-sn-glycerol 3-phosphate (lysophosphatidic acid or LPA). Third, the enzyme 1-acyl-sn-glycerol-3-phosphate acyltransferase converts LPA into phosphatidic acid (PA or 1,2-diacyl-sn-glycerol 3-phosphate) by esterifying an acyl-group to the sn-2 position of the glycerol backbone. PA is then transferred to the inner mitochondrial membrane to continue cardiolipin synthesis. Fourth, magnesium-dependent phosphatidate cytidylyltransferase catalyzes the conversion of PA into CDP-diacylglycerol. Fifth, CDP-diacylglycerol--glycerol-3-phosphate 3-phosphatidyltransferase synthesizes phosphatidylglycerophosphate (PGP). Sixth, phosphatidylglycerophosphatase and protein-tyrosine phosphatase dephosphorylates PGP to form phosphatidylglycerol (PG). Last, cardiolipin synthase catalyzes the synthesis of cardiolipin by transferring a phosphatidyl group from a second CDP-diacylglycerol to PG. It requires a divalent metal cation cofactor.

References:
PMID 16678169, PMID 21173190, PMID 22409430, PMID 18238778, PMID 16460752, PMID 24549054, PMID 7772607, PMID 14702039, PMID 17974005